Metabolic pathways - Struthio camelus australis (South African ostrich) (part 6 of 12)
KEGG pathway scam01100
Organism: Struthio camelus australis (South African ostrich) (Eukaryotes > Animals > Birds > Palaeognathae)
Projected from a reference pathway through KEGG orthologs, so not all of it need apply to this organism.

Further reactions
- Glutaryl-[acp] methyl ester <=> 3-Ketopimeloyl-[acp] methyl ester. Glutaryl-[acp] methyl ester + Malonyl-[acyl-carrier protein] <=> 3-Ketopimeloyl-[acp] methyl ester + CO2 + Acyl-carrier protein (R10119, EC 2.3.1.179). Catalysed by 3-oxoacyl-[acyl-carrier-protein] synthase II: OXSM.
- alpha-D-Sedoheptulopyranose 7-phosphate <=> 2-epi-5-epi-Valiolone. alpha-D-Sedoheptulopyranose 7-phosphate <=> 2-epi-5-epi-Valiolone + Orthophosphate (R10937, EC 4.2.3.152). Catalysed by 2-epi-5-epi-valiolone synthase: 104140968.
- Dodecanoyl-[acyl-carrier protein] <=> Dodecanoic acid. Dodecanoyl-[acyl-carrier protein] + H2O <=> Acyl-carrier protein + Dodecanoic acid (R04014, EC 3.1.2.21). Catalysed by medium-chain acyl-[acyl-carrier-protein] hydrolase: OLAH (104144105).
- Uridine <=> alpha-D-Ribose 1-phosphate. Uridine + Orthophosphate <=> Uracil + alpha-D-Ribose 1-phosphate (R01876, EC 2.4.2.3). Catalysed by uridine phosphorylase: UPP1 (104150328).
- Riboflavin <=> FMN. ATP + Riboflavin <=> ADP + FMN (R00549, EC 2.7.1.26). Catalysed by riboflavin kinase: RFK (104142810), 104152057.
- FMN <=> FAD. ATP + FMN <=> Diphosphate + FAD (R00161, EC 2.7.7.2). Catalysed by FAD synthetase: FLAD1 (104147744).
- 5-Methoxy-2-methyl-3-(all-trans-polyprenyl)benzene-1,4-diol <=> 3-Demethylubiquinol. 5-Methoxy-2-methyl-3-(all-trans-polyprenyl)benzene-1,4-diol + Reduced acceptor + Oxygen <=> 3-Demethylubiquinol + Acceptor + H2O (R12067, EC 1.14.99.60). Catalysed by 3-demethoxyubiquinol 3-hydroxylase: COQ7.
- L-Cystathionine <=> L-Homocysteine. L-Cystathionine + H2O <=> L-Homocysteine + Ammonia + Pyruvate (R01286, EC 4.4.1.13). Catalysed by kynurenine---oxoglutarate transaminase / cysteine-S-conjugate beta-lyase / glutamine---phenylpyruvate transaminase: CCBL2 (104149083), CCBL1 (104150683).
- L-Homocysteine <=> L-Methionine. 5-Methyltetrahydrofolate + L-Homocysteine <=> Tetrahydrofolate + L-Methionine (R00946, EC 2.1.1.13). Catalysed by 5-methyltetrahydrofolate--homocysteine methyltransferase: MTR (104153895).
- Cob(II)yrinate a,c diamide <=> Adenosyl cobyrinate a,c diamide. 2 ATP + 2 Cob(II)yrinate a,c diamide + [Reduced NADPH---hemoprotein reductase] <=> 2 Triphosphate + 2 Adenosyl cobyrinate a,c diamide + [Oxidized NADPH---hemoprotein reductase] (R12184, EC 2.5.1.17). Catalysed by cob(I)alamin adenosyltransferase: MMAB (104149394).
- 5-Carboxy-2-pentenoyl-CoA <=> (3S)-3-Hydroxyadipyl-CoA. 5-Carboxy-2-pentenoyl-CoA + H2O <=> (3S)-3-Hydroxyadipyl-CoA (R06942, EC 4.2.1.17). Catalysed by enoyl-CoA hydratase: ECHS1; enoyl-CoA hydratase / 3-hydroxyacyl-CoA dehydrogenase / 3,2-trans-enoyl-CoA isomerase: EHHADH; enoyl-CoA hydratase / long-chain 3-hydroxyacyl-CoA dehydrogenase: HADHA.
- (3S)-3-Hydroxyadipyl-CoA <=> 3-Oxoadipyl-CoA. (3S)-3-Hydroxyadipyl-CoA + NAD+ <=> 3-Oxoadipyl-CoA + NADH + H+ (R06941, EC 1.1.1.35). Catalysed by 3-hydroxyacyl-CoA dehydrogenase: HADH; enoyl-CoA hydratase / 3-hydroxyacyl-CoA dehydrogenase / 3,2-trans-enoyl-CoA isomerase: EHHADH.
- D-Fructose 6-phosphate <=> D-Mannose 6-phosphate. D-Mannose 6-phosphate <=> D-Fructose 6-phosphate (R00772, EC 5.3.1.8). Catalysed by mannose-6-phosphate isomerase: MPI (104143372).
- Oxaloacetate <=> L-Aspartate. L-Aspartate + 2-Oxoglutarate <=> Oxaloacetate + L-Glutamate (R00355, EC 2.6.1.1). Catalysed by aspartate aminotransferase, cytoplasmic: GOT1; aspartate aminotransferase, mitochondrial: GOT2.
- Pyruvate <=> L-Alanine. L-Alanine + 2-Oxoglutarate <=> Pyruvate + L-Glutamate (R00258, EC 2.6.1.2). Catalysed by alanine transaminase: 104139660, GPT2 (104146344).
- (R)-4'-Phosphopantothenoyl-L-cysteine <=> Pantetheine 4'-phosphate. (R)-4'-Phosphopantothenoyl-L-cysteine <=> Pantetheine 4'-phosphate + CO2 (R03269, EC 4.1.1.36). Catalysed by phosphopantothenoylcysteine decarboxylase: PPCDC (104143375).
- Pantetheine 4'-phosphate <=> Dephospho-CoA. ATP + Pantetheine 4'-phosphate <=> Diphosphate + Dephospho-CoA (R03035, EC 2.7.7.3). Catalysed by phosphopantetheine adenylyltransferase / dephospho-CoA kinase: COASY (104143588).
- 7,8-Dihydroneopterin 3'-triphosphate <=> 6-Carboxy-5,6,7,8-tetrahydropterin. 7,8-Dihydroneopterin 3'-triphosphate + H2O <=> 6-Carboxy-5,6,7,8-tetrahydropterin + Acetaldehyde + Triphosphate (R09959, EC 4.1.2.50). Catalysed by 6-pyruvoyltetrahydropterin/6-carboxytetrahydropterin synthase: PTS.
- Acetate <=> Acetyl-CoA. ATP + Acetate + CoA <=> AMP + Diphosphate + Acetyl-CoA (R00235, EC 6.2.1.1). Catalysed by acetyl-CoA synthetase: 104141582, ACSS1 (104142961), ACSS2 (104146445).
- Pyridoxine phosphate <=> Pyridoxal phosphate. Pyridoxine phosphate + Oxygen <=> Hydrogen peroxide + Pyridoxal phosphate (R00278, EC 1.4.3.5). Catalysed by pyridoxamine 5'-phosphate oxidase: PNPO (104144362).
- Thiamin monophosphate <=> Thiamine. Thiamin monophosphate + H2O <=> Thiamine + Orthophosphate (R02135, EC 3.1.3.1, 3.1.3.2). Catalysed by alkaline phosphatase: 104148870, 104148871; low molecular weight phosphotyrosine protein phosphatase: ACP1 (104145752).
- Thiamine <=> Thiamin diphosphate. ATP + Thiamine <=> AMP + Thiamin diphosphate (R00619, EC 2.7.6.2). Catalysed by thiamine pyrophosphokinase: TPK1 (104147039).
- L-Tryptophan <=> Tryptamine. L-Tryptophan <=> Tryptamine + CO2 (R00685, EC 4.1.1.105, 4.1.1.28). Catalysed by aromatic-L-amino-acid/L-tryptophan decarboxylase: DDC.
- 2-trans,6-trans-Farnesal <=> Farnesoic acid. 2-trans,6-trans-Farnesal + NAD+ + H2O <=> Farnesoic acid + NADH + H+ (R08146, EC 1.2.1.3). Catalysed by aldehyde dehydrogenase (NAD+): 104142835, ALDH2.
- Orotate + 5-Phospho-alpha-D-ribose 1-diphosphate <=> Orotidine 5'-phosphate. Orotidine 5'-phosphate + Diphosphate <=> Orotate + 5-Phospho-alpha-D-ribose 1-diphosphate (R01870, EC 2.4.2.10). Catalysed by uridine monophosphate synthetase: UMPS (104148159).
- Orotidine 5'-phosphate <=> UMP. Orotidine 5'-phosphate <=> UMP + CO2 (R00965, EC 4.1.1.23). Catalysed by uridine monophosphate synthetase: UMPS.
- Urate <=> 5-Hydroxyisourate. Urate + Oxygen + H2O <=> 5-Hydroxyisourate + Hydrogen peroxide (R02106, EC 1.7.3.3). Catalysed by urate oxidase: 104143000.
- 5-Hydroxyisourate <=> 5-Hydroxy-2-oxo-4-ureido-2,5-dihydro-1H-imidazole-5-carboxylate. 5-Hydroxyisourate + H2O <=> 5-Hydroxy-2-oxo-4-ureido-2,5-dihydro-1H-imidazole-5-carboxylate (R06601, EC 3.5.2.17). Catalysed by 5-hydroxyisourate hydrolase: 104138125.
- L-Threonine <=> 2-Oxobutanoate. L-Threonine <=> 2-Oxobutanoate + Ammonia (R00996, EC 4.3.1.19). Catalysed by threonine dehydratase: 104152640.
- L-Cystathionine <=> L-Cysteine. L-Cystathionine + H2O <=> L-Cysteine + Ammonia + 2-Oxobutanoate (R01001, EC 4.4.1.1). Catalysed by cystathionine gamma-lyase: CTH (104153297).
- L-Tyrosine <=> Tyramine. L-Tyrosine <=> Tyramine + CO2 (R00736, EC 4.1.1.28). Catalysed by aromatic-L-amino-acid/L-tryptophan decarboxylase: DDC.
- Ammonia <=> L-Glutamine. ATP + L-Glutamate + Ammonia <=> ADP + Orthophosphate + L-Glutamine (R00253, EC 6.3.1.2). Catalysed by glutamine synthetase: 104139777, GLUL (104142667).
- (2R)-3-Sulfolactate <=> 3-Sulfopyruvate. (2R)-3-Sulfolactate + NAD+ <=> 3-Sulfopyruvate + NADH + H+ (R07136, EC 1.1.1.37). Catalysed by malate dehydrogenase: MDH1; malate dehydrogenase: MDH2.
- L-Aspartate <=> beta-Alanine. L-Aspartate <=> beta-Alanine + CO2 (R00489, EC 4.1.1.11, 4.1.1.15). Catalysed by glutamate decarboxylase: GAD2, GAD1; sulfinoalanine decarboxylase / aspartate 1-decarboxylase: GADL1 (104152531), CSAD (104152533).
- Pantothenate <=> D-4'-Phosphopantothenate. ATP + Pantothenate <=> ADP + D-4'-Phosphopantothenate (R03018, EC 2.7.1.33). Catalysed by type II pantothenate kinase: PANK1 (104145995), PANK2 (104148591), PANK3 (104154054).
- Dephospho-CoA <=> CoA. ATP + Dephospho-CoA <=> ADP + CoA (R00130, EC 2.7.1.24). Catalysed by phosphopantetheine adenylyltransferase / dephospho-CoA kinase: COASY.
- (GlcNAc)2 (Man)9 (Asn)1 <=> (GlcNAc)2 (Man)8 (Asn)1. H2O + G00011 <=> D-Mannose + G10694 (R06722, EC 3.2.1.209). Catalysed by endoplasmic reticulum Man9GlcNAc2 1,2-alpha-mannosidase: MAN1B1 (104139731).
- (GlcNAc)2 (Man)8 (Asn)1 <=> (GlcNAc)2 (Man)5 (Asn)1. G10694 + 3 H2O <=> G00012 + 3 D-Mannose (R12479, EC 3.2.1.113). Catalysed by mannosyl-oligosaccharide alpha-1,2-mannosidase: MAN1C1 (104143740), MAN1A2 (104150690), MAN1A1 (104152577).
- Acetoacetate <=> (R)-3-Hydroxybutanoate. (R)-3-Hydroxybutanoate + NAD+ <=> Acetoacetate + NADH + H+ (R01361, EC 1.1.1.30). Catalysed by 3-hydroxybutyrate dehydrogenase: BDH1 (104153220), 104153236.
- L-Serine <=> Pyruvate. L-Serine <=> Pyruvate + Ammonia (R00220, EC 4.3.1.19). Catalysed by threonine dehydratase: 104152640.
- Spermine <=> 3-Aminopropanal. Spermine + Oxygen + H2O <=> Spermidine + 3-Aminopropanal + Hydrogen peroxide (R09076, EC 1.5.3.16). Catalysed by spermine oxidase: SMOX (104148589).
- 3-Aminopropanal <=> beta-Alanine. 3-Aminopropanal + NAD+ + H2O <=> beta-Alanine + NADH + H+ (R00904, EC 1.2.1.3, 1.2.1.5). Catalysed by aldehyde dehydrogenase (NAD+): 104142835, ALDH2; aldehyde dehydrogenase (NAD(P)+): 104149103, 104149107; aldehyde dehydrogenase family 9 member A1: ALDH9A1; aldehyde dehydrogenase family 7 member A1: ALDH7A1.
- dTDP-glucose <=> dTDP-4-oxo-6-deoxy-D-glucose. dTDP-glucose <=> dTDP-4-oxo-6-deoxy-D-glucose + H2O (R06513, EC 4.2.1.46). Catalysed by dTDP-glucose 4,6-dehydratase: TGDS (104139296).
- N-Acetyl-alpha-D-galactosamine 1-phosphate <=> UDP-N-acetyl-D-galactosamine. UTP + N-Acetyl-alpha-D-galactosamine 1-phosphate <=> Diphosphate + UDP-N-acetyl-D-galactosamine (R10183, EC 2.7.7.83). Catalysed by UDP-N-acetylglucosamine/UDP-N-acetylgalactosamine diphosphorylase: UAP1L1, UAP1.
- Glycerone <=> Glycerone phosphate. ATP + Glycerone <=> ADP + Glycerone phosphate (R01011, EC 2.7.1.29). Catalysed by triose/dihydroxyacetone kinase / FAD-AMP lyase (cyclizing): DAK (104141555).
- L-Arginine <=> Agmatine. L-Arginine <=> Agmatine + CO2 (R00566, EC 4.1.1.19). Catalysed by arginine decarboxylase: AZIN2 (104146497).
- (S)-Malate <=> Pyruvate + CO2. (S)-Malate + NADP+ <=> Pyruvate + CO2 + NADPH + H+ (R00216, EC 1.1.1.40). Catalysed by malate dehydrogenase (oxaloacetate-decarboxylating)(NADP+): ME1 (104139899), ME3 (104145215).
- Sulfate <=> Adenylyl sulfate. ATP + Sulfate <=> Diphosphate + Adenylyl sulfate (R00529, EC 2.7.7.4). Catalysed by 3'-phosphoadenosine 5'-phosphosulfate synthase: PAPSS2 (104144896), PAPSS1 (104153465).
- Adenylyl sulfate <=> 3'-Phosphoadenylyl sulfate. ATP + Adenylyl sulfate <=> ADP + 3'-Phosphoadenylyl sulfate (R00509, EC 2.7.1.25). Catalysed by 3'-phosphoadenosine 5'-phosphosulfate synthase: PAPSS2, PAPSS1.
- 2,5-Dioxopentanoate <=> 2-Oxoglutarate. 2,5-Dioxopentanoate + NADP+ + H2O <=> 2-Oxoglutarate + NADPH + H+ (R00264, EC 1.2.1.3). Catalysed by aldehyde dehydrogenase (NAD+): 104142835, ALDH2.
- O-Phospho-L-serine <=> L-Serine. O-Phospho-L-serine + H2O <=> L-Serine + Orthophosphate (R00582, EC 3.1.3.3). Catalysed by phosphoserine phosphatase: PSPH (104144712).
- Phenylpyruvate <=> L-Phenylalanine. L-Phenylalanine + 2-Oxoglutarate <=> Phenylpyruvate + L-Glutamate (R00694, EC 2.6.1.1, 2.6.1.5). Catalysed by tyrosine aminotransferase: TAT; aspartate aminotransferase, cytoplasmic: GOT1; aspartate aminotransferase, mitochondrial: GOT2.
- Vitamin D3 <=> Calcidiol. Calcidiol + [Oxidized NADPH---hemoprotein reductase] + H2O <=> Vitamin D3 + [Reduced NADPH---hemoprotein reductase] + Oxygen (R03611, EC 1.14.14.24). Catalysed by vitamin D 25-hydroxylase: 104150454.
- alpha-D-Glucose 6-phosphate <=> D-Glucose 1-phosphate. D-Glucose 1-phosphate <=> alpha-D-Glucose 6-phosphate (R00959, EC 5.4.2.2). Catalysed by phosphoglucomutase: PGM1; phosphoglucomutase / phosphopentomutase: PGM2 (104143072).
- Dihydrolipoylprotein <=> Enzyme N6-(dihydrolipoyl)lysine. Dihydrolipoylprotein + Lipoyl-carrier protein E2 <=> Glycine cleavage system H + Enzyme N6-(dihydrolipoyl)lysine (R12432, EC 2.3.1.204). Catalysed by lipoyltransferase 1: LIPT1.
- L-Glutamate 5-semialdehyde <=> L-Glutamate. L-Glutamate 5-semialdehyde + NADP+ + H2O <=> L-Glutamate + NADPH + H+ (R13148, EC 1.2.1.88). Catalysed by 1-pyrroline-5-carboxylate dehydrogenase: ALDH4A1 (104149148).
- D-Mannose 6-phosphate <=> 3-Deoxy-D-glycero-D-galacto-non-2-ulopyranosonate 9-phosphate. Phosphoenolpyruvate + D-Mannose 6-phosphate + H2O <=> 3-Deoxy-D-glycero-D-galacto-non-2-ulopyranosonate 9-phosphate + Orthophosphate (R11439, EC 2.5.1.132). Catalysed by sialic acid synthase: NANS.
- 3-Deoxy-D-glycero-D-galacto-non-2-ulopyranosonate <=> CMP-3-deoxy-D-glycero-D-galacto-non-2-ulopyranosonate. CTP + 3-Deoxy-D-glycero-D-galacto-non-2-ulopyranosonate <=> Diphosphate + CMP-3-deoxy-D-glycero-D-galacto-non-2-ulopyranosonate (R11441, EC 2.7.7.92). Catalysed by N-acylneuraminate/3-deoxy-D-glycero-D-galacto-nononate cytidylyltransferase: CMAS.
- UDP-glucuronate <=> UDP-D-xylose. UDP-glucuronate <=> UDP-D-xylose + CO2 (R01384, EC 4.1.1.35). Catalysed by UDP-glucuronate decarboxylase: UXS1 (104143356).
- Sphingosine 1-phosphate <=> Ethanolamine phosphate. Sphingosine 1-phosphate <=> Ethanolamine phosphate + Hexadecenal (R06516, EC 4.1.2.27). Catalysed by sphinganine-1-phosphate aldolase: SGPL1 (104144527).
- Lc3Cer <=> Paragloboside. UDP-D-galactose + Lc3Cer <=> UDP + Paragloboside (R05977, EC 2.4.1.275, 2.4.1.-). Catalysed by beta-1,4-galactosyltransferase 1: B4GALT1; beta-1,4-galactosyltransferase 2: B4GALT2; beta-1,4-galactosyltransferase 3: B4GALT3, 104144279; beta-1,4-galactosyltransferase 4: B4GALT4 (104144280).
- Hexadecanoic acid <=> Palmitoyl-CoA. ATP + Hexadecanoic acid + CoA <=> AMP + Palmitoyl-CoA + Diphosphate (R01280, EC 6.2.1.3). Catalysed by long-chain-fatty-acid---CoA ligase: ACSL5 (104140102), ACSL3 (104144615), ACSL1 (104145232), ACSL6 (104146866), ACSL4 (104150938); long-chain-fatty-acid---CoA ligase: ACSBG2 (104139142), ACSBG1 (104148353).
- Ubiquinone + NADH + H+ => Ubiquinol + NAD+. Ubiquinone + NADH + H+ + 4 H+ <=> Ubiquinol + NAD+ + 4 H+ (R11945, EC 7.1.1.2). Catalysed by NADH dehydrogenase (ubiquinone) Fe-S protein 1: NDUFS1 (104144000); NADH dehydrogenase (ubiquinone) Fe-S protein 2: NDUFS2 (104139273); NADH dehydrogenase (ubiquinone) Fe-S protein 3: NDUFS3 (104149249); NADH dehydrogenase (ubiquinone) Fe-S protein 7: NDUFS7 (104139395); NADH dehydrogenase (ubiquinone) Fe-S protein 8: NDUFS8 (104149108); NADH dehydrogenase (ubiquinone) flavoprotein 1: NDUFV1 (104149112); NADH dehydrogenase (ubiquinone) flavoprotein 2: NDUFV2 (104139113).
- Ubiquinone + Succinate <=> Ubiquinol + Fumarate (R13223, EC 1.3.5.1). Catalysed by succinate dehydrogenase (ubiquinone) flavoprotein subunit: SDHA; succinate dehydrogenase (ubiquinone) iron-sulfur subunit: SDHB.
- D-Ribose 5-phosphate <=> 5-Phospho-alpha-D-ribose 1-diphosphate. ATP + D-Ribose 5-phosphate <=> AMP + 5-Phospho-alpha-D-ribose 1-diphosphate (R01049, EC 2.7.6.1). Catalysed by ribose-phosphate pyrophosphokinase: PRPS2 (104149809), PRPS1 (104152348).
- (Glc)3 (GlcNAc)2 (Man)9 (PP-Dol)1 + Protein asparagine <=> Dolichyl diphosphate + (Glc)3 (GlcNAc)2 (Man)9 (Asn)1. Protein asparagine + G00008 <=> Dolichyl diphosphate + G00009 (R05976, EC 2.4.99.18). Catalysed by dolichyl-diphosphooligosaccharide---protein glycosyltransferase: STT3A (104148683), STT3B (104152530); dolichyl-diphosphooligosaccharide---protein glycosyltransferase subunit 1 (ribophorin I): RPN1 (104140516); dolichyl-diphosphooligosaccharide---protein glycosyltransferase subunit 2 (ribophorin II): RPN2 (104141743); dolichyl-diphosphooligosaccharide---protein glycosyltransferase subunit DAD1/OST2: DAD1 (104144830); dolichyl-diphosphooligosaccharide---protein glycosyltransferase subunit DDOST/WBP1: DDOST (104139564).
- ADP + Orthophosphate <=> ATP + H2O. ATP + H2O <=> ADP + Orthophosphate (R00086, EC 3.6.1.15, 3.6.1.5, 3.6.1.-). Catalysed by adenosinetriphosphatase: ENTPD2 (104139736); apyrase: ENTPD8 (104139754), 104139807, 104139808, ENTPD1 (104145963), ENTPD3 (104152516); nucleoside-triphosphatase: NTPCR (104148129).
- Malonyl-[acyl-carrier protein] + Hexadecanoyl-[acp] <=> 3-Oxostearoyl-[acp]. Hexadecanoyl-[acp] + Malonyl-[acyl-carrier protein] <=> 3-Oxostearoyl-[acp] + Acyl-carrier protein + CO2 (R07762, EC 2.3.1.179, 2.3.1.199). Catalysed by 3-oxoacyl-[acyl-carrier-protein] synthase II: OXSM; elongation of very long chain fatty acids protein 6: ELOVL6 (104138018), 104141809.
- Octanoyl-[acp] <=> Octanoic acid. Octanoyl-[acp] + H2O <=> Acyl-carrier protein + Octanoic acid (R08157, EC 3.1.2.21). Catalysed by medium-chain acyl-[acyl-carrier-protein] hydrolase: OLAH.
- Decanoyl-[acp] <=> Decanoic acid. Decanoyl-[acp] + H2O <=> Acyl-carrier protein + Decanoic acid (R08158, EC 3.1.2.21). Catalysed by medium-chain acyl-[acyl-carrier-protein] hydrolase: OLAH.
- Tetradecanoyl-[acp] <=> Tetradecanoic acid. Tetradecanoyl-[acp] + H2O <=> Acyl-carrier protein + Tetradecanoic acid (R08159, EC 3.1.2.14). Catalysed by fatty acid synthase, animal type: FASN.
- Hexadecanoyl-[acp] <=> Hexadecanoic acid. Hexadecanoyl-[acp] + H2O <=> Acyl-carrier protein + Hexadecanoic acid (R01706, EC 2.3.1.85). Catalysed by fatty acid synthase, animal type: FASN.
- Hexadecanoic acid <=> Palmitoyl-CoA. Palmitoyl-CoA + H2O <=> CoA + Hexadecanoic acid (R01274, EC 3.1.2.2, 3.1.2.22). Catalysed by acyl-coenzyme A thioesterase 1/2/4: 104141224, 104141225, 104150401; palmitoyl-protein thioesterase: PPT1 (104139844); acyl-coenzyme A thioesterase 7: ACOT7 (104141971).
- Palmitoyl-CoA + Retinol <=> CoA + Retinyl palmitate (R02367, EC 2.3.1.76). Catalysed by diacylglycerol O-acyltransferase 1: DGAT1.
- Links Retinyl palmitate and Hexadecanoic acid + Retinol. Retinyl palmitate + H2O <=> Retinol + Hexadecanoic acid (R02368, EC 3.1.1.-). Catalysed by patatin-like phospholipase domain-containing protein 4: PNPLA4 (104149823).
- Retinol <=> Retinal. Retinol + NAD+ <=> Retinal + NADH + H+ (R02124, EC 1.1.1.1, 1.1.1.105). Catalysed by S-(hydroxymethyl)glutathione dehydrogenase / alcohol dehydrogenase: ADH5 (104153427); retinol dehydrogenase / 3alpha-hydroxysteroid dehydrogenase: DHRS9; retinol dehydrogenase 16: 104147447; alcohol dehydrogenase 1/7: 104153430, 104153431; alcohol dehydrogenase 4: 104153432; all-trans-retinol dehydrogenase (NAD+): 104143182; dehydrogenase/reductase SDR family member 7C: DHRS7C (104148459).
- Retinal <=> beta-Carotene. beta-Carotene + Oxygen <=> 2 Retinal (R00032, EC 1.13.11.63). Catalysed by beta-carotene 15,15'-dioxygenase: BCO1 (104149342).
- Retinal <=> Retinoate. Retinal + NAD+ + H2O <=> Retinoate + NADH + H+ (R02123, EC 1.2.1.36). Catalysed by retinal dehydrogenase: ALDH1A3 (104148164), ALDH1A2 (104148306), ALDH1A1 (104149542), 104150505.
- Retinoate <=> all-trans-4-Hydroxyretinoic acid. Retinoate + [Reduced NADPH---hemoprotein reductase] + Oxygen <=> all-trans-4-Hydroxyretinoic acid + [Oxidized NADPH---hemoprotein reductase] + H2O (R08392, EC 1.14.14.1, 1.14.14.-). Catalysed by cytochrome P450 family 2 subfamily C: 104141787, 104143382; cytochrome P450 family 2 subfamily W1: 104153945, 104153946; cytochrome P450 family 3 subfamily A: 104153925; cytochrome P450 family 26 subfamily A: 104146036; cytochrome P450 family 26 subfamily B: 104148626.
- Retinal <=> Retinoate. Retinal + Oxygen + H2O <=> Retinoate + Hydrogen peroxide (R02125, EC 1.2.3.1). Catalysed by aldehyde oxidase: AOX1 (104150179), 104150187.
- Links Retinol and Retinyl ester. Acyl-CoA + Retinol <=> CoA + Retinyl ester (R02366, EC 2.3.1.76). Catalysed by diacylglycerol O-acyltransferase 1: DGAT1.
- Links Retinyl ester and 11-cis-Retinol. Retinyl ester + H2O <=> 11-cis-Retinol + Fatty acid (R08388, EC 3.1.1.64). Catalysed by retinoid isomerohydrolase / lutein isomerase: RPE65 (104153244).
- 11-cis-Retinol <=> 11-cis-Retinyl palmitate. Palmitoyl-CoA + 11-cis-Retinol <=> CoA + 11-cis-Retinyl palmitate (R08381, EC 2.3.1.76). Catalysed by diacylglycerol O-acyltransferase 1: DGAT1.
- Retinol <=> Retinal. Retinol + NADP+ <=> Retinal + NADPH + H+ (R08379, EC 1.1.1.300, 1.1.1.-). Catalysed by short-chain dehydrogenase/reductase 3: DHRS3 (104141848); retinol dehydrogenase 8: 104149063; retinol dehydrogenase 10: RDH10 (104153559); retinol dehydrogenase 12: 104140251.
- CoA <=> Acyl-carrier protein. CoA + Apo-[acyl-carrier protein] <=> Adenosine 3',5'-bisphosphate + Acyl-carrier protein (R01625, EC 2.7.8.-). Catalysed by 4'-phosphopantetheinyl transferase: AASDHPPT (104146441).
- Pantetheine 4'-phosphate <=> Dephospho-CoA. Dephospho-CoA + H2O <=> Pantetheine 4'-phosphate + AMP (R03036, EC 3.6.1.9). Catalysed by ectonucleotide pyrophosphatase/phosphodiesterase family member 1/3: ENPP3 (104153119), ENPP1 (104153120).
- Acetyl-CoA <=> Malonyl-CoA. Malonyl-CoA <=> Acetyl-CoA + CO2 (R00233, EC 4.1.1.9). Catalysed by malonyl-CoA decarboxylase: MLYCD (104149353).
- Malonyl-CoA <=> Very-long-chain 3-oxoacyl-CoA. Very-long-chain acyl-CoA + Malonyl-CoA <=> Very-long-chain 3-oxoacyl-CoA + CO2 + CoA (R10825, EC 2.3.1.199). Catalysed by elongation of very long chain fatty acids protein 6: ELOVL6, 104141809; elongation of very long chain fatty acids protein 2: ELOVL2 (104146087); elongation of very long chain fatty acids protein 5: ELOVL5 (104151944); elongation of very long chain fatty acids protein 1: ELOVL1 (104141445); elongation of very long chain fatty acids protein 4: ELOVL4 (104139949), 104144410; elongation of very long chain fatty acids protein 7: ELOVL7 (104146867).
- Acetoacetyl-CoA <=> Acetoacetate. Succinyl-CoA + Acetoacetate <=> Succinate + Acetoacetyl-CoA (R00410, EC 2.8.3.5). Catalysed by 3-oxoacid CoA-transferase: OXCT1 (104140575).
- Acetoacetyl-CoA <=> Acetoacetate. ATP + Acetoacetate + CoA <=> AMP + Diphosphate + Acetoacetyl-CoA (R01357, EC 6.2.1.16). Catalysed by acetoacetyl-CoA synthetase: AACS (104138904).
- Cholesterol <=> Cholesterol sulfate. Cholesterol + Sulfate <=> Cholesterol sulfate + H2O (R08941, EC 3.1.6.2). Catalysed by steryl-sulfatase: STS (104149824).
- Cholesterol <=> Cholesterol sulfate. Cholesterol + 3'-Phosphoadenylyl sulfate <=> Cholesterol sulfate + Adenosine 3',5'-bisphosphate (R08977, EC 2.8.2.2). Catalysed by alcohol sulfotransferase: SULT2B1 (104144146).
- Cholesterol <=> 7-Dehydrocholesterol. Cholesterol + Oxygen + NADH + H+ <=> 7-Dehydrocholesterol + NAD+ + 2 H2O (R11007, EC 1.14.19.21). Catalysed by cholesterol 7-desaturase: 104139811.
- Cholesterol <=> 7-Dehydrocholesterol. Cholesterol + Oxygen + NADPH + H+ <=> 7-Dehydrocholesterol + NADP+ + 2 H2O (R11008, EC 1.14.19.21). Catalysed by cholesterol 7-desaturase: 104139811.
- 3alpha,7alpha-Dihydroxy-5beta-cholestane <=> 3alpha,7alpha,12alpha-Trihydroxy-5beta-cholestane. 3alpha,7alpha-Dihydroxy-5beta-cholestane + [Reduced NADPH---hemoprotein reductase] + Oxygen <=> 3alpha,7alpha,12alpha-Trihydroxy-5beta-cholestane + [Oxidized NADPH---hemoprotein reductase] + H2O (R07204, EC 1.14.14.139). Catalysed by sterol 12-alpha-hydroxylase: 104150126.
- Episterol <=> 5,7,24(28)-Ergostatrienol. Episterol + 2 Ferrocytochrome b5 + Oxygen + 2 H+ <=> 5,7,24(28)-Ergostatrienol + 2 Ferricytochrome b5 + 2 H2O (R07505). Catalysed by Delta7-sterol 5-desaturase: SC5D.
- 24-Methylenecholesterol <=> 24-epi-Campesterol. 24-Methylenecholesterol + NADPH + H+ <=> 24-epi-Campesterol + NADP+ (R11096, EC 1.3.1.-). Catalysed by Delta24-sterol reductase: DHCR24.
- Carnosine <=> beta-Alanyl-N(pi)-methyl-L-histidine. S-Adenosyl-L-methionine + Carnosine <=> S-Adenosyl-L-homocysteine + beta-Alanyl-N(pi)-methyl-L-histidine (R02144, EC 2.1.1.22). Catalysed by carnosine N-methyltransferase: 104142781, 104147628; carnosine N-methyltransferase: 104145710.
- beta-Alanine <=> Carnosine. Carnosine + H2O <=> beta-Alanine + L-Histidine (R01166, EC 3.4.13.18, 3.4.13.20). Catalysed by beta-Ala-His dipeptidase: CNDP1 (104141048); cytosolic nonspecific dipeptidase: CNDP2 (104141049).
- beta-Alanine + N(pi)-Methyl-L-histidine <=> beta-Alanyl-N(pi)-methyl-L-histidine. beta-Alanyl-N(pi)-methyl-L-histidine + H2O <=> beta-Alanine + N(pi)-Methyl-L-histidine (R03288, EC 3.4.13.20). Catalysed by beta-Ala-His dipeptidase: CNDP1.
- 3-Oxopropanoate <=> beta-Alanine. beta-Alanine + 2-Oxoglutarate <=> 3-Oxopropanoate + L-Glutamate (R00908, EC 2.6.1.19). Catalysed by 4-aminobutyrate aminotransferase / (S)-3-amino-2-methylpropionate transaminase: ABAT.
- Propanoyl-CoA <=> (S)-Methylmalonyl-CoA. (S)-Methylmalonyl-CoA <=> Propanoyl-CoA + CO2 (R00923, EC 4.1.1.-). Catalysed by ethylmalonyl-CoA/methylmalonyl-CoA decarboxylase: ECHDC1 (104149296).
- Methylmalonate <=> (R)-Methylmalonyl-CoA. Methylmalonate + CoA + ATP <=> (R)-Methylmalonyl-CoA + AMP + Diphosphate (R03383, EC 6.2.1.-). Catalysed by malonyl-CoA/methylmalonyl-CoA synthetase: ACSF3 (104145363).
- Propanoyl-CoA <=> 2-Methylacetoacetyl-CoA. Propanoyl-CoA + Acetyl-CoA <=> CoA + 2-Methylacetoacetyl-CoA (R00927, EC 2.3.1.16). Catalysed by acetyl-CoA acyltransferase 2: ACAA2; acetyl-CoA acyltransferase: HADHB; acetyl-CoA acyltransferase 1: ACAA1.
- Propanoyl-CoA <=> Enzyme N6-(S-propyldihydrolipoyl)lysine. Propanoyl-CoA + Enzyme N6-(dihydrolipoyl)lysine <=> CoA + Enzyme N6-(S-propyldihydrolipoyl)lysine (R10998, EC 2.3.1.168). Catalysed by 2-oxoisovalerate dehydrogenase E2 component (dihydrolipoyl transacylase): DBT.
- L-Glutamate <=> L-Glutamine. L-Glutamine + H2O <=> L-Glutamate + Ammonia (R00256, EC 3.5.1.2). Catalysed by glutaminase: GLS (104143403).
- 2-Oxoglutaramate <=> 2-Oxoglutarate. 2-Oxoglutaramate + H2O <=> 2-Oxoglutarate + Ammonia (R00269, EC 3.5.1.3). Catalysed by omega-amidase: NIT2 (104144239).
- L-Glutamate <=> (S)-1-Pyrroline-5-carboxylate. (S)-1-Pyrroline-5-carboxylate + NAD+ + 2 H2O <=> L-Glutamate + NADH + H+ (R00707, EC 1.2.1.88). Catalysed by 1-pyrroline-5-carboxylate dehydrogenase: ALDH4A1.
- 2-Oxoglutarate <=> L-Glutamate. L-Glutamate + NAD+ + H2O <=> 2-Oxoglutarate + Ammonia + NADH + H+ (R00243, EC 1.4.1.3). Catalysed by glutamate dehydrogenase (NAD(P)+): GLUD1.
- Glycine + 2-Oxoglutarate <=> Glyoxylate + L-Glutamate. Glycine + H2O + Oxygen <=> Glyoxylate + Ammonia + Hydrogen peroxide (R00366, EC 1.4.3.3). Catalysed by D-amino-acid oxidase: DAO (104149397).
- Glyoxylate <=> Glycolate. Glycolate + NADP+ <=> Glyoxylate + NADPH + H+ (R00465, EC 1.1.1.79). Catalysed by glyoxylate/hydroxypyruvate reductase: GRHPR.
- (4R)-4-Hydroxy-2-oxoglutarate <=> L-erythro-4-Hydroxyglutamate. L-erythro-4-Hydroxyglutamate + 2-Oxoglutarate <=> (4R)-4-Hydroxy-2-oxoglutarate + L-Glutamate (R05052, EC 2.6.1.1). Catalysed by aspartate aminotransferase, cytoplasmic: GOT1; aspartate aminotransferase, mitochondrial: GOT2.
- L-erythro-4-Hydroxyglutamate <=> L-1-Pyrroline-3-hydroxy-5-carboxylate. L-1-Pyrroline-3-hydroxy-5-carboxylate + NAD+ + 2 H2O <=> L-erythro-4-Hydroxyglutamate + NADH + H+ (R04444, EC 1.2.1.88). Catalysed by 1-pyrroline-5-carboxylate dehydrogenase: ALDH4A1.
- L-erythro-4-Hydroxyglutamate <=> L-1-Pyrroline-3-hydroxy-5-carboxylate. L-1-Pyrroline-3-hydroxy-5-carboxylate + NADP+ + 2 H2O <=> L-erythro-4-Hydroxyglutamate + NADPH + H+ (R04445, EC 1.2.1.88). Catalysed by 1-pyrroline-5-carboxylate dehydrogenase: ALDH4A1.
- L-erythro-4-Hydroxyglutamate <=> L-4-Hydroxyglutamate semialdehyde. L-erythro-4-Hydroxyglutamate + NADH + H+ <=> L-4-Hydroxyglutamate semialdehyde + NAD+ + H2O (R05051, EC 1.2.1.88). Catalysed by 1-pyrroline-5-carboxylate dehydrogenase: ALDH4A1.
- L-Serine + Glyoxylate <=> Glycine + Hydroxypyruvate. L-Serine + Pyruvate <=> Hydroxypyruvate + L-Alanine (R00585, EC 2.6.1.51). Catalysed by alanine-glyoxylate transaminase / serine-glyoxylate transaminase / serine-pyruvate transaminase: AGXT.
- Pyridoxine <=> Pyridoxine phosphate. ATP + Pyridoxine <=> ADP + Pyridoxine phosphate (R01909, EC 2.7.1.35). Catalysed by pyridoxine kinase: PDXK (104147156).
- Pyridoxine <=> Pyridoxine phosphate. Pyridoxine + Orthophosphate <=> Pyridoxine phosphate + H2O (R01911, EC 3.1.3.74). Catalysed by pyridoxal phosphatase: PDXP (104137940); pyridoxal phosphate phosphatase PHOSPHO2: PHOSPHO2 (104138310).
- Hydroxypyruvate <=> 2-Hydroxy-3-oxopropanoate (R01394, EC 5.3.1.22). Catalysed by hydroxypyruvate isomerase: HYI (104141443).
- Glycine <=> L-2-Amino-3-oxobutanoic acid. Acetyl-CoA + Glycine <=> CoA + L-2-Amino-3-oxobutanoic acid (R00371, EC 2.3.1.29). Catalysed by glycine C-acetyltransferase: GCAT (104137943).
- Glycine <=> L-Threonine. L-Threonine <=> Glycine + Acetaldehyde (R00751, EC 4.1.2.48). Catalysed by threonine aldolase: 104140202.
- L-Threonine <=> L-2-Amino-3-oxobutanoic acid. L-Threonine + NAD+ <=> L-2-Amino-3-oxobutanoic acid + NADH + H+ (R01465, EC 1.1.1.103). Catalysed by threonine 3-dehydrogenase: 104138996.
- L-Aspartate <=> N-Acetyl-L-aspartate. N-Acetyl-L-aspartate + H2O <=> Acetate + L-Aspartate (R00488, EC 3.5.1.15). Catalysed by aspartoacylase: ASPA (104142793).
- D-Aspartate <=> Oxaloacetate. D-Aspartate + H2O + Oxygen <=> Oxaloacetate + Ammonia + Hydrogen peroxide (R00359, EC 1.4.3.1). Catalysed by D-aspartate oxidase: DDO (104145442).
- Acetate <=> Acetyl-CoA. Acetyl-CoA + H2O <=> CoA + Acetate (R00227, EC 3.1.2.1). Catalysed by acetyl-CoA hydrolase: ACOT12 (104152902).
- Acetate <=> Acetyl adenylate. ATP + Acetate <=> Diphosphate + Acetyl adenylate (R00316, EC 6.2.1.1). Catalysed by acetyl-CoA synthetase: 104141582, ACSS1, ACSS2.
- Acetyl adenylate <=> Acetyl-CoA. Acetyl adenylate + CoA <=> AMP + Acetyl-CoA (R00236, EC 6.2.1.1). Catalysed by acetyl-CoA synthetase: 104141582, ACSS1, ACSS2.
- Acetaldehyde <=> Acetate. Acetaldehyde + NAD+ + H2O <=> Acetate + NADH + H+ (R00710, EC 1.2.1.3). Catalysed by aldehyde dehydrogenase (NAD+): 104142835, ALDH2; aldehyde dehydrogenase family 9 member A1: ALDH9A1; aldehyde dehydrogenase family 7 member A1: ALDH7A1.
- Acetaldehyde <=> Acetate. Acetaldehyde + NADP+ + H2O <=> Acetate + NADPH + H+ (R00711, EC 1.2.1.5). Catalysed by aldehyde dehydrogenase (NAD(P)+): 104149103, 104149107.
- Acetyl phosphate <=> Acetate. Acetyl phosphate + H2O <=> Acetate + Orthophosphate (R00317, EC 3.6.1.7). Catalysed by acylphosphatase: ACYP2 (104140365), ACYP1 (104141573).
- Pyruvate <=> Acetyl-CoA. Pyruvate + CoA + NAD+ <=> Acetyl-CoA + CO2 + NADH + H+ (R00209, EC 1.2.1.104). Catalysed by pyruvate dehydrogenase E1 component subunit alpha: PDHA1 (104140475); pyruvate dehydrogenase E1 component subunit beta: PDHB (104144706); dihydrolipoyl dehydrogenase: DLD; pyruvate dehydrogenase E2 component (dihydrolipoyllysine-residue acetyltransferase): DLAT (104141095).
- Pyruvate <=> (S)-Lactate. (S)-Lactate + NAD+ <=> Pyruvate + NADH + H+ (R00703, EC 1.1.1.27). Catalysed by L-lactate dehydrogenase: 104140423, LDHB (104154105).
- Pyruvate <=> L-Cysteine. L-Cysteine + H2O <=> Hydrogen sulfide + Pyruvate + Ammonia (R00782, EC 4.4.1.1, 4.4.1.13). Catalysed by kynurenine---oxoglutarate transaminase / cysteine-S-conjugate beta-lyase / glutamine---phenylpyruvate transaminase: CCBL2, CCBL1; cystathionine gamma-lyase: CTH.
- L-Cystine <=> Thiocysteine. L-Cystine + H2O <=> Pyruvate + Ammonia + Thiocysteine (R02408, EC 4.4.1.1, 4.4.1.13). Catalysed by kynurenine---oxoglutarate transaminase / cysteine-S-conjugate beta-lyase / glutamine---phenylpyruvate transaminase: CCBL2, CCBL1; cystathionine gamma-lyase: CTH.
- L-Cysteate <=> 3-Sulfopyruvate. L-Cysteate + 2-Oxoglutarate <=> 3-Sulfopyruvate + L-Glutamate (R02433, EC 2.6.1.1). Catalysed by aspartate aminotransferase, cytoplasmic: GOT1; aspartate aminotransferase, mitochondrial: GOT2.
- Pyruvate <=> Mercaptopyruvate. Mercaptopyruvate + Thioredoxin <=> Hydrogen sulfide + Pyruvate + Thioredoxin disulfide (R03105, EC 2.8.1.2). Catalysed by thiosulfate/3-mercaptopyruvate sulfurtransferase: MPST (104150201), TST (104150237).
- Mercaptopyruvate <=> L-Cysteine. L-Cysteine + 2-Oxoglutarate <=> Mercaptopyruvate + L-Glutamate (R00895, EC 2.6.1.3). Catalysed by cysteine transaminase: CISD1 (104144350).
